1121102.3 (emmamglass/ProbioticsAndWomensHealth): Exchange and demand reactions
Organism: Campylobacter ureolyticus DSM 20703
48 reactions.

Boundary reactions, extracellular, both ways: L-Methionine; Trithionate; Thiamin; L-Histidine; L-Valine; BIOT; Co2+; Ca2+; L-Alanine; Cl-; Na+; L-Leucine; Nitrate; N2; Folate; Mg; Sulfate; PAN; L-Proline; K+; L-Cysteine; Pyridoxol; Deoxyuridine; L-Tyrosine; Fe2+; Riboflavin; H2O; Phosphate; L-Tryptophan; L-Phenylalanine; Nitrite; Inosine; Nicotinamide; Mn2+; H+; Ubiquinol-8; L-Arginine; L-Asparagine; L-Aspartate; L-Glutamine; L-Glutamate; Glycine; L-Isoleucine; L-Lysine; L-Serine; L-Threonine; D-Glucose.

Boundary reactions, cytosol, leaves the system: Biomass.